One subsystem of Model Exported from COBRA Toolbox (hongzhonglu/yeast_GEM_multi_omics_analysis), a genome-scale metabolic model of Saccharomyces cerevisiae S288C: 28 reactions and 14 genes.

1. acyl-CoA:sterol acyltransferase (oleoyl-CoA:episterol), ER membrane
   oleoyl-CoA + episterol <=> CoA + episteryl oleate  (cytoplasm)
   Genes: ARE1

2. acyl-CoA:sterol acyltransferase (oleoyl-CoA:ergosterol), ER membrane
   oleoyl-CoA + ergosterol => CoA + ergosteryl oleate  (cytoplasm)
   Genes: ARE1 or ARE2
   Note: rxnDirection curated (PR #227)

3. acyl-CoA:sterol acyltransferase (oleoyl-CoA:fecosterol), ER membrane
   oleoyl-CoA + fecosterol <=> CoA + fecosteryl oleate  (cytoplasm)
   Genes: ARE1

4. acyl-CoA:sterol acyltransferase (oleoyl-CoA:lanosterol), ER membrane
   oleoyl-CoA + lanosterol => CoA + lanosteryl oleate  (cytoplasm)
   Genes: ARE1
   Note: rxnDirection curated (PR #227)

5. acyl-CoA:sterol acyltransferase (oleoyl-CoA:zymosterol), ER membrane
   oleoyl-CoA + zymosterol <=> CoA + zymosteryl oleate  (cytoplasm)
   Genes: ARE1

6. acyl-CoA:sterol acyltransferase (palmitoleoyl-CoA:episterol), ER membrane
   palmitoleoyl-CoA(4-) + episterol <=> CoA + episteryl palmitoleate  (cytoplasm)
   Genes: ARE1

7. acyl-CoA:sterol acyltransferase (palmitoleoyl-CoA:ergosterol), ER membrane
   palmitoleoyl-CoA(4-) + ergosterol <=> CoA + ergosteryl palmitoleate  (cytoplasm)
   Genes: ARE1 or ARE2

8. acyl-CoA:sterol acyltransferase (palmitoleoyl-CoA:fecosterol), ER membrane
   palmitoleoyl-CoA(4-) + fecosterol <=> CoA + fecosteryl palmitoleate  (cytoplasm)
   Genes: ARE1

9. acyl-CoA:sterol acyltransferase (palmitoleoyl-CoA:lanosterol), ER membrane
   palmitoleoyl-CoA(4-) + lanosterol <=> CoA + lanosteryl palmitoleate  (cytoplasm)
   Genes: ARE1

10. acyl-CoA:sterol acyltransferase (palmitoleoyl-CoA:zymosterol), ER membrane
   palmitoleoyl-CoA(4-) + zymosterol <=> CoA + zymosteryl palmitoleate  (cytoplasm)
   Genes: ARE1

11. C-s24 sterol reductase
   ergosta-5,7,22,24(28)-tetraen-3beta-ol + H+ + NADPH => ergosterol + NADP(+)  (cytoplasm)
   Genes: ERG4

12. lanosterol synthase
   (S)-2,3-epoxysqualene => lanosterol  (cytoplasm)
   Genes: ERG7

13. cytochrome P450 lanosterol 14-alpha-demethylase (NADP)
   2 H+ + lanosterol + 3 NADPH + 3 oxygen => 4,4-dimethyl-5alpha-cholesta-8,14,24-trien-3beta-ol + formate + 4 H2O + 3 NADP(+)  (cytoplasm)
   Genes: ERG11 and NCP1

14. C-14 sterol reductase
   4,4-dimethyl-5alpha-cholesta-8,14,24-trien-3beta-ol + H+ + NADPH => 14-demethyllanosterol + NADP(+)  (cytoplasm)
   Genes: ERG24

15. C-4 sterol methyl oxidase (4,4-dimethylzymosterol)
   14-demethyllanosterol + 5 H+ + 3 oxygen + 6 Ferrocytochrome b5 => 4beta-methylzymosterol-4alpha-carboxylic acid + 4 H2O + 6 Ferricytochrome b5  (cytoplasm)
   Genes: ERG25
   Note: model.S(601,217) curated (PR #222)

16. C-3 sterol dehydrogenase (4-methylzymosterol)
   4beta-methylzymosterol-4alpha-carboxylic acid + NAD => 3-dehydro-4-methylzymosterol + CO2 + NADH  (cytoplasm)
   Genes: ERG26
   Note: model.S(601,211) curated (PR #222)

17. C-3 sterol keto reductase (4-methylzymosterol)
   3-dehydro-4-methylzymosterol + H+ + NADPH => 4alpha-methylzymosterol + NADP(+)  (cytoplasm)
   Genes: ERG27

18. C-4 methyl sterol oxidase
   4alpha-methylzymosterol + H+ + NADPH + oxygen => H2O + NADP(+) + zymosterol intermediate 1a  (cytoplasm)
   Genes: ERG25

19. C-3 sterol dehydrogenase
   NADP(+) + zymosterol intermediate 1c => CO2 + NADPH + zymosterol intermediate 2  (cytoplasm)
   Genes: ERG26
   Note: model.S(601,210) curated (PR #222)

20. C-3 sterol keto reductase (zymosterol)
   H+ + NADPH + zymosterol intermediate 2 => NADP(+) + zymosterol  (cytoplasm)
   Genes: ERG27

21. S-adenosyl-methionine delta-24-sterol-c-methyltransferase
   S-adenosyl-L-methionine + zymosterol => fecosterol + H+ + S-adenosyl-L-homocysteine  (cytoplasm)
   Genes: ERG6

22. C-8 sterol isomerase
   fecosterol => episterol  (cytoplasm)
   Genes: ERG2

23. cholestenol delta-isomerase, lumped reaction
   oxygen + S-adenosyl-L-methionine + zymosterol => ergosta-5,7,22,24(28)-tetraen-3beta-ol + H+ + 2 H2O + S-adenosyl-L-homocysteine  (cytoplasm)

24. C-4 methyl sterol oxidase
   H+ + NADPH + oxygen + zymosterol intermediate 1a => 2 H2O + NADP(+) + zymosterol intermediate 1b  (cytoplasm)
   Genes: ERG25

25. C-4 methyl sterol oxidase
   NADPH + oxygen + zymosterol intermediate 1b => H2O + NADP(+) + zymosterol intermediate 1c  (cytoplasm)
   Genes: ERG25
   Note: model.S(601,216) curated (PR #222)

26. squalene epoxidase (NAD)
   H+ + NADH + oxygen + squalene => (S)-2,3-epoxysqualene + H2O + NAD  (cytoplasm)
   Genes: ERG1

27. squalene epoxidase (NADP)
   H+ + NADPH + oxygen + squalene => (S)-2,3-epoxysqualene + H2O + NADP(+)  (cytoplasm)
   Genes: ERG1

28. squalene synthase
   2 farnesyl diphosphate + H+ + NADPH => 2 diphosphate + NADP(+) + squalene  (cytoplasm)
   Genes: ERG9

Subsystem: Steroid biosynthesis